AGORA2 Staphylococcus caprae C87: ROS detoxification
Organism: Staphylococcus caprae C87
3 reactions and 7 genes.

reaction | equation | compartment | EC | gene rule | PMID
SPODM: Superoxide Dismutase | 2 proton + 2 superoxide -> Hydrogen peroxide + O2 | cytosol | 1.15.1.1 | g.1456.peg.34 or g.1456.peg.34 | -
THIORDXi: hydrogen peroxide reductase (thioredoxin) | Hydrogen peroxide + Reduced thioredoxin -> 2 Water + Oxidized thioredoxin | cytosol | 1.11.1.7 | g.1456.peg.2408 or g.1456.peg.1907 or g.1456.peg.1366 or g.1456.peg.779 or g.1456.peg.1968 | -
r0010: Hydrogen-Peroxide:Hydrogen-Peroxide Oxidoreductase Ec:1.11.1.6 | 2 Hydrogen peroxide -> 2 Water + O2 | cytosol | 1.11.1.6 | g.1456.peg.2272 or g.1456.peg.2272 | -